glycerol degradation to butanol in Phocaeicola dorei DSM 17855
Subsystem of Generated by homology with MetaCyc database (JunGeng/Microbiota-D3), a genome-scale metabolic model of Phocaeicola dorei DSM 17855. It holds 6 reactions and 7 genes.

reaction | equation | compartment | EC | gene rule | PMID
GAPOXNPHOSPHN-RXN: glyceraldehyde-3-phosphate dehydrogenase;NAD-dependent glyceraldehyde-3-phosphate dehydrogenase;NAD+-dependent glyceraldehyde-3-phosphate dehydrogenase;glyceraldehyde 3-phosphate dehydrogenase | D-glyceraldehyde 3-phosphate + NAD+ + phosphate <=> 3-phospho-D-glyceroyl-phosphate + NADH + H+ | system | 1.2.1.12 | gap | -
PHOSGLYPHOS-RXN: phosphoglycerate kinase;3-phosphoglycerate kinase | ATP + 3-phospho-D-glycerate <=> ADP + 3-phospho-D-glyceroyl-phosphate | system | 2.7.2.3 | GKD17_RS04330 | -
3PGAREARR-RXN: 2,3-bisphosphoglycerate-independent phosphoglycerate mutase;2,3-bisphosphoglycerate-dependent phosphoglycerate mutase;cofactor-independent phosphoglycerate mutase | 2-phospho-D-glycerate <=> 3-phospho-D-glycerate | system | 5.4.2.12 | GKD17_RS03955 or gpmI | -
2PGADEHYDRAT-RXN: enolase;phosphoglycerate enolase;phosphopyruvate hydratase | 2-phospho-D-glycerate <=> phosphoenolpyruvate + H2O | system | 4.2.1.11 | eno or eno | -
PEPDEPHOS-RXN: pyruvate kinase | ADP + phosphoenolpyruvate + H+ => ATP + pyruvate | system | 2.7.1.40 | pyk | -
TRIOSEPISOMERIZATION-RXN: triose phosphate isomerase;D-glyceraldehyde-3-phosphate aldose-ketose-isomerase;triosephosphate isomerase;triose-phosphate isomerase | D-glyceraldehyde 3-phosphate <=> glycerone phosphate | system | 5.3.1.1 | tpiA | -

Genes: gap, GKD17_RS03955, gpmI, eno, tpiA, GKD17_RS04330, pyk